bc1015 (lanl/metconsin): D-Glutamine and D-glutamate metabolism
Organism: an organism or community that the file does not name
3 reactions.
The model file names no subsystems; reactions are grouped by the subsystem or pathway that their identifiers have in BiGG, VMH, KEGG or MetaCyc, so a group may be only a fragment of its pathway.

1. UDP-N-acetylmuramate:L-alanine ligase (ADP-forming) (rxn02286_c0), EC 6.3.2.8
   ATP + L-Alanine + UDP-MurNAc => UDP-N-acetylmuramoyl-L-alanine + H+ + Phosphate + ADP  (cytosol)

2. UDP-N-acetylmuramoyl-L-alanine:D-glutamate ligase(ADP-forming) (rxn02008_c0), EC 6.3.2.9
   D-Glutamate + UDP-N-acetylmuramoyl-L-alanine + ATP => UDP-N-acetylmuramoyl-L-alanyl-D-glutamate + Phosphate + ADP + H+  (cytosol)

3. glutamate racemase (rxn00193_c0), EC 5.1.1.3
   L-Glutamate => D-Glutamate  (cytosol)